Transport in an organism or community that the file does not name
Subsystem of 2015_07_22_model (marichards/methanococcus), a genome-scale metabolic model of an organism or community that the file does not name. It holds 48 reactions and 62 genes.

- H2O [cytosol] + ATP [cytosol] + Phosphate [extracellular space] → H [cytosol] + 2 Phosphate [cytosol] + ADP [cytosol]. Orthophosphate-ABC transport (EC 3.6.3.27, 3.A.1.7.-, 7.3.2.1), encoded by mmp1098 and (mmp0345 or mmp1095) and mmp1097 and mmp1096 and mmp1099.
- H [extracellular space] + K [cytosol] ⇌ H [cytosol] + K [extracellular space]. potassium transport out via proton antiport (EC 2.A.37.-.-), encoded by mmp0027 or mmp0484 or mmp1430 or mmp1599.
- H2O [cytosol] + ATP [cytosol] + Nitrate [extracellular space] → H [cytosol] + Phosphate [cytosol] + ADP [cytosol] + Nitrate [cytosol]. Nitrate-ABC transport (EC 3.6.3.26, 7.3.2.e), encoded by mmp1260 or mmp1197 or mmp1198.
- Na [extracellular space] + L-Proline [extracellular space] ⇌ Na [cytosol] + L-Proline [cytosol]. Na+:proline symport, encoded by (mmp1700 or mmp0220) or mmp0221.
- Phosphate [extracellular space] + 3 Na [extracellular space] ⇌ Phosphate [cytosol] + 3 Na [cytosol]. PIt8 (EC 2.A.58.-.-), encoded by mmp0666.
- 2 H [cytosol] + Na [extracellular space] ⇌ 2 H [extracellular space] + Na [cytosol]. Proton sodium antiport, encoded by mmp0100 or mmp0587 or mmp0679 or mmp0707 or mmp0864.
- Na [extracellular space] + L-Alanine [extracellular space] ⇌ L-Alanine [cytosol] + Na [cytosol]. L-Alanine permease, encoded by mmp1511.
- Na [extracellular space] + D-Alanine [extracellular space] ⇌ D-Alanine [cytosol] + Na [cytosol]. D-Alanine permease, encoded by mmp1511.
- H2O [cytosol] + ATP [cytosol] + L-Proline [extracellular space] → H [cytosol] + Phosphate [cytosol] + ADP [cytosol] + L-Proline [cytosol]. L-Proline-ABC transport (EC 3.6.3.22), encoded by mmp0866 or mmp0867 or mmp0868.
- H2O [cytosol] + ATP [cytosol] + Taurine [extracellular space] → H [cytosol] + Phosphate [cytosol] + ADP [cytosol] + Taurine [cytosol]. Taurine-ABC transport (EC 3.6.3.36, 3.A.1.17.-), encoded by mmp1260 or mmp1197 or mmp1198.
- H2O [cytosol] + ATP [cytosol] + L-Glutamine [extracellular space] → H [cytosol] + Phosphate [cytosol] + ADP [cytosol] + L-Glutamine [cytosol]. L-Glutamine-ABC transport (EC 3.6.3.21, 7.4.2.1), encoded by mmp1224.
- H2O [cytosol] + ATP [cytosol] + BET [extracellular space] → H [cytosol] + Phosphate [cytosol] + ADP [cytosol] + BET [cytosol]. Betaine-ABC transport (EC 3.A.1.12.-), encoded by mmp0866 or mmp0867 or mmp0868.
- H [extracellular space] + HYXN [extracellular space] ⇌ H [cytosol] + HYXN [cytosol]. Hypoxanthine ion-coupled transport, encoded by mmp0681 or mmp0689.
- H2O [cytosol] + ATP [cytosol] + Fe2 [extracellular space] → H [cytosol] + Phosphate [cytosol] + ADP [cytosol] + Fe2 [cytosol]. iron (II) transport via ABC system, encoded by mmp0630.
- Cl- [extracellular space] ⇌ Cl- [cytosol]. chlorideion transport out via diffusion, no gene assigned.
- H [extracellular space] + Formate [extracellular space] ⇌ H [cytosol] + Formate [cytosol]. formate transport in via proton symport, encoded by mmp1301.
- H [extracellular space] + Cytosine [extracellular space] ⇌ H [cytosol] + Cytosine [cytosol]. cytosine transport in via proton symport, encoded by mmp0789.
- H [extracellular space] + Uracil [extracellular space] ⇌ H [cytosol] + Uracil [cytosol]. Uracil ion-coupled transport (EC 2.A.40.-.-), encoded by mmp0681 or mmp0689.
- Co2 [cytosol] ⇌ Co2 [extracellular space]. cobalt transport in/out via permease (no H+), encoded by mmp0711 or mmp1108.
- H2O [cytosol] + ATP [cytosol] + Thiamin [extracellular space] → H [cytosol] + Phosphate [cytosol] + ADP [cytosol] + Thiamin [cytosol]. Thiamin-ABC transport (EC 7.6.2.p), encoded by mmp0110 or mmp1518.
- Urea [extracellular space] ⇌ Urea [cytosol]. Urea transport via facilitate diffusion, no gene assigned.
- H2O [cytosol] + ATP [cytosol] + fe3 [extracellular space] → H [cytosol] + Phosphate [cytosol] + ADP [cytosol] + fe3 [cytosol]. Fe3+-ABC transport (EC 3.6.3.30, 7.2.2.e), encoded by (mmp0108 and mmp0109 and mmp0110) or (mmp0196 and mmp0197 and mmp0198) or (mmp1181 and mmp1182 and mmp1183).
- H2O [cytosol] → H2O [extracellular space]. H2Ot5, no gene assigned.
- CO2 [extracellular space] ⇌ CO2 [cytosol]. CO2 transport via diffusion, no gene assigned.
- H [cytosol] + Phosphate [cytosol] + ADP [cytosol] + Zn2 [extracellular space] → H2O [cytosol] + ATP [cytosol] + Zn2 [cytosol]. zinc transport out via ABC system (EC 3.6.3.5, 7.2.2.j), no gene assigned.
- ddca [extracellular space] → ddca [cytosol]. Fatty acid permease, no gene assigned.
- Nicotinamide_ribonucleotide [extracellular space] → Nicotinamide_ribonucleotide [cytosol]. NMN permease, no gene assigned.
- H2O [cytosol] + ATP [cytosol] + Cu2 [extracellular space] → H [cytosol] + Phosphate [cytosol] + ADP [cytosol] + Cu2 [cytosol]. Copper transport via ABC system, encoded by mmp1165 or mmp1641.
- Spermine [extracellular space] → Spermine [cytosol]. spermine irreversible uniport, no gene assigned.
- H [extracellular space] + Mn2 [extracellular space] → H [cytosol] + Mn2 [cytosol]. manganese transport in via proton symport (EC 2.A.55.-.-), no gene assigned.
- H [cytosol] + Phosphate [cytosol] + ADP [cytosol] + Ca2 [extracellular space] → H2O [cytosol] + ATP [cytosol] + Ca2 [cytosol]. calcium efflux  via ABC system (EC 3.6.3.-, 3.6.3.8, 7.2.2.h), encoded by mmp0510 or mmp0720.
- 2 H [extracellular space] + Dephospho-CoA [extracellular space] → 2 H [cytosol] + Dephospho-CoA [cytosol]. Dephospho-CoA transporter, no gene assigned.
- octadecenoate [extracellular space] → octadecenoate [cytosol]. Octadecenoate (n-C18:1) transport in via uniport, no gene assigned.
- H2O [cytosol] + ATP [cytosol] + Cobinamide [extracellular space] → H [cytosol] + Phosphate [cytosol] + ADP [cytosol] + Cobinamide [cytosol]. Cobinamide transport via ABC system (EC 7.6.2.g), no gene assigned.
- H [extracellular space] + Octadecanoate (n-C18:0) [extracellular space] → H [cytosol] + Octadecanoate (n-C18:0) [cytosol]. Octadecanoate transport via proton symport, no gene assigned.
- Oxidized_glutathione [extracellular space] → Oxidized_glutathione [cytosol]. oxidized glutathione irreversible uniport, no gene assigned.
- H [extracellular space] + Myristic_acid [extracellular space] → H [cytosol] + Myristic_acid [cytosol]. Tetradecanoate transport via proton symport, no gene assigned.
- NH3 [extracellular space] → NH3 [cytosol]. Ammonia transport via diffusion, encoded by mmp0068 and mmp0065.
- Acetate [extracellular space] ⇌ Acetate [cytosol]. Acetate transport, no gene assigned.
- N2 [extracellular space] ⇌ N2 [cytosol]. Nitrogen exchange, diffusion, no gene assigned.
- H2S [extracellular space] ⇌ H2S [cytosol]. h2s transport (diffusion), no gene assigned.
- H2O [cytosol] + ATP [cytosol] + Ni2 [extracellular space] → H [cytosol] + Phosphate [cytosol] + ADP [cytosol] + Ni2 [cytosol]. Nickel-ABC transport (EC 3.6.3.24, 7.2.2.i), no gene assigned.
- CO [cytosol] ⇌ CO [extracellular space]. CO transporter via diffusion, no gene assigned.
- H2O [cytosol] + ATP [cytosol] + Molybdenum [extracellular space] ⇌ H [cytosol] + Phosphate [cytosol] + ADP [cytosol] + Molybdenum [cytosol]. ATP-Dependent Molybdenum transport, encoded by (mmp0205 and mmp0206 and mmp0207) or (mmp0504 and mmp0505 and mmp0506) or (mmp0514 and mmp0515 and mmp0516) or (mmp1650 and mmp1651 and mmp1652).
- H2 [extracellular space] ⇌ H2 [cytosol]. Hydrogen transport via diffusion, no gene assigned.
- Methane [extracellular space] ⇌ Methane [cytosol]. Methane transport via diffusion, no gene assigned.
- Mg [cytosol] ⇌ Mg [extracellular space]. magnesium transport in/out via permease (no H+) (EC 1.A.35.-.-), encoded by mmp0711 or mmp1108.
- H2O [cytosol] + Mg [extracellular space] + ATP [cytosol] → H [cytosol] + Mg [cytosol] + Phosphate [cytosol] + ADP [cytosol]. magnesium transport via ABC system (EC 3.6.3.2, 7.2.2.m), no gene assigned.

Genes: mmp0711, mmp1108, mmp1098, mmp0345, mmp1095, mmp1097, mmp1096, mmp1099, mmp0027, mmp0484, mmp1430, mmp1599, mmp1260, mmp1197, mmp1198, mmp1700, mmp0220, mmp0221, mmp0866, mmp0867, mmp0868, mmp0666, mmp1224, mmp0681, mmp0689, mmp0630, mmp1301, mmp0789, mmp0100, mmp0587, mmp0679, mmp0707, mmp0864, mmp0110, mmp1518, mmp0108, mmp0109, mmp0196, mmp0197, mmp0198, mmp1181, mmp1182, mmp1183, mmp1165, mmp1641, mmp0510, mmp0720, mmp0068, mmp0065, mmp1511, mmp0205, mmp0206, mmp0207, mmp0504, mmp0505, mmp0506, mmp0514, mmp0515, mmp0516, mmp1650, mmp1651, mmp1652